One subsystem of FNEB6-bin-6_model_KBase_model (celawson87/reverseEcology), a genome-scale metabolic model of an organism or community that the file does not name: 3 reactions and 2 genes.
The model file names no subsystems; reactions are grouped by the subsystem or pathway that their identifiers have in BiGG, VMH, KEGG or MetaCyc, so a group may be only a fragment of its pathway.

1. rxn03921, EC 1.2.1.-
   H2O + NAD + 1-Hydroxy-2-naphthaldehyde <-> NADH + 2 H+ + 1-Hydroxy-2-naphthoate  (cytosol_0)
   Genes: FNEB6-bin-6.genome.CDS.6342

2. 1 hydroxy 2 naphthoate NADH oxygen oxidoreductase 2 hydroxylating decarboxylating, EC 1.14.13.1, 1.14.13.135
   NADH + O2 + 2 H+ + 1-Hydroxy-2-naphthoate -> H2O + NAD + CO2 + 1,2-Naphthalenediol  (cytosol_0)
   Genes: FNEB6-bin-6.genome.CDS.6345

3. 2 formylbenzoate NAD oxidoreductase, EC 1.2.1.78
   H2O + NAD + o-Formylbenzoic acid <-> NADH + 2 H+ + Phthalate  (cytosol_0)
   Genes: FNEB6-bin-6.genome.CDS.6342

Genes: FNEB6-bin-6.genome.CDS.6345, FNEB6-bin-6.genome.CDS.6342

Subsystem: Polycyclic aromatic hydrocarbon degradation